One subsystem of AGORA2 Salmonella enterica subsp enterica serovar Montevideo str SARB30, a genome-scale metabolic model of Salmonella enterica subsp enterica serovar Montevideo str SARB30, version 2.01: 4 reactions and 4 genes.

1. NADH:hydroxylamine oxidoreductase
   H2O + NAD+ + Ammonium <-> 2 H+ + Hydroxylamine + NADH  (cytosol)
   Genes: SEEM030_RS37130 or WP_000458780.1

2. nitric oxide dioxygenase, EC 1.14.12.17
   NADH + 2 Nitric oxide + 2 O2 -> H+ + NAD+ + 2 Nitrate  (cytosol)
   Genes: 749947.3.4117_88.peg

3. nitric oxide dioxygenase, EC 1.14.12.17
   NADPH + 2 Nitric oxide + 2 O2 -> H+ + NADP+ + 2 Nitrate  (cytosol)
   Genes: 749947.3.4117_88.peg

4. Ureidoglycolate hydrolase, EC 3.5.3.19
   H2O + 2 H+ + (-)-Ureidoglycolate -> CO2 + glyoxylate + 2 Ammonium  (cytosol)
   Genes: SEEM030_RS35535

Subsystem: Nitrogen metabolism